Pathway: ABC transporters - Borreliella burgdorferi N40
KEGG pathway bbn02010
Organism: Borreliella burgdorferi N40 (Prokaryotes > Bacteria > Spirochaetota > Borreliella)
Projected from a reference pathway through KEGG orthologs, so not all of it need apply to this organism.
Class: Environmental Information Processing > Membrane transport

Interactions and regulation (reference wiring, genes placed by orthology)
  Orthophosphate is linked to the complex of pstB + BbuN40_0217 [pstA] + pstC + BbuN40_0215 [pstS] (relation type not given).
  Spermidine/Putrescine is linked to the complex of potA + BbuN40_0641 [potB] + BbuN40_0640 [potC] + BbuN40_0639 [potD] (relation type not given).
  Lipoprotein is linked to the complex of BbuN40_0080 [lolD] + lolE/BbuN40_0081 [lolC_E_F] (relation type not given).
  Lipopolysaccharide is linked to the complex of BbuN40_0466 [lptB] + BbuN40_0808 [lptG] + BbuN40_0807 [lptF] (relation type not given).
  Betaine/Choline/L-Proline is linked to the complex of BbuN40_0146 [proV] + BbuN40_0145 [proW] + BbuN40_0144 [proX] (relation type not given).
  Oligopeptide is linked to the complex of BbuN40_0335 [oppF] + BbuN40_0334 [oppD] + BbuN40_0333 [oppC] + BbuN40_0332 [oppB] + oppAV group (oppAV, BbuN40_0328 [oppA], BbuN40_0329 [oppA], BbuN40_0330 [oppA], BbuN40_B16 [oppA]) (relation type not given).
  Adenosine/Inosine/Uridine is linked to the complex of BbuN40_0382 [bmpA] group (BbuN40_0382 [bmpA], BbuN40_0383 [bmpA], BbuN40_0385 [bmpA], BbuN40_0384 [bmpA]) + BbuN40_0679 [nupC] + rbsA + BbuN40_0678 [nupB] (relation type not given).

Genes
  BbuN40_0639: spermidine/putrescine ABC transporter, spermidine/putrescine-binding periplasmic protein [K11069]
  BbuN40_0640: binding-protein-dependent transport systems inner membrane component domain protein [K11070]
  BbuN40_0641: putrescine transport system permease protein PotH [K11071]
  potA (BbuN40_0642): spermidine/putrescine ABC transporter, ATP-binding protein [K11072; EC 7.6.2.11]
  BbuN40_0144: glycine betaine, L-proline ABC transporter, glycine/betaine/L-proline-binding protein [K02002]
  BbuN40_0145: glycine betaine, L-proline ABC transporter, permease protein [K02001]
  BbuN40_0146: glycine betaine, L-proline ABC transporter, ATP-binding protein [K02000; EC 7.6.2.9]
  BbuN40_0382: basic membrane protein B [K07335]
  BbuN40_0383: basic membrane protein A (Immunodominant antigen P39) [K07335]
  BbuN40_0385: basic membrane protein D [K07335]
  BbuN40_0384: basic membrane protein C [K07335]
  BbuN40_0678: ribose/galactose ABC transporter, permease protein [K23535]
  BbuN40_0679: ribose/galactose ABC transporter, permease protein [K23536]
  rbsA (BbuN40_0677): sugar ABC transporter, ATP-binding protein [K23537]
  BbuN40_0215: phosphate ABC transporter, periplasmic phosphate-binding protein [K02040]
  pstC (BbuN40_0216): phosphate ABC transporter, permease protein PstC [K02037]
  BbuN40_0217: phosphate ABC transporter, permease protein [K02038]
  pstB (BbuN40_0218): phosphate ABC transporter, ATP-binding protein [K02036; EC 7.3.2.1]
  BbuN40_0328: bacterial extracellular solute-binding protein, family 5 [K15580]
  BbuN40_0329: bacterial extracellular solute-binding protein, family 5 [K15580]
  BbuN40_0330: bacterial extracellular solute-binding protein, family 5 [K15580]
  oppAV (BbuN40_A34): oligopeptide ABC transporter, periplasmic oligopeptide-binding protein; putative lipoprotein [K15580]
  BbuN40_B16: bacterial extracellular solute-binding protein, family 5 [K15580]
  BbuN40_0332: ABC transporter, permease protein [K15581]
  BbuN40_0333: oligopeptide transport system permease protein OppC [K15582]
  BbuN40_0334: oligopeptide transport ATP-binding protein OppD [K15583]
  BbuN40_0335: OppF [K10823]
  lolE (BbuN40_0078): lipoprotein releasing factor [K09808]
  BbuN40_0081: efflux ABC transporter, permease protein [K09808]
  BbuN40_0080: ABC transporter, ATP-binding protein [K09810; EC 7.6.2.-]
  BbuN40_0807: conserved hypothetical integral membrane protein [K07091]
  BbuN40_0808: putative permease, YjgP/YjgQ family [K11720]
  BbuN40_0466: ABC transporter, ATP-binding protein [K06861; EC 7.5.2.5]
